P1_H8 (Mvgnu/glyclact): Transport, Inner Membrane (part 3 of 3)
Organism: an organism or community that the file does not name
382 reactions and 317 genes.
The model file names no subsystems; reactions are grouped by the subsystem or pathway that their identifiers have in BiGG, VMH, KEGG or MetaCyc, so a group may be only a fragment of its pathway.

254. Phosphatidylglycerophosphate transport via ABC system (n-C18:0, periplasm) (PGP180abcpp)
   ATP [cytosol] + H2O [cytosol] + Phosphatidylglycerophosphate (dioctadecanoyl, n-C18:0) [cytosol] => ADP [cytosol] + H+ [cytosol] + Phosphatidylglycerophosphate (dioctadecanoyl, n-C18:0) [periplasm] + Phosphate [cytosol]
   Genes: BDPDOBOL_02136 or BDPDOBOL_03102

255. Phosphatidylglycerophosphate transport via ABC system (n-C18:1, periplasm) (PGP181abcpp)
   ATP [cytosol] + H2O [cytosol] + Phosphatidylglycerophosphate (dioctadec-11-enoyl, n-C18:1) [cytosol] => ADP [cytosol] + H+ [cytosol] + Phosphatidylglycerophosphate (dioctadec-11-enoyl, n-C18:1) [periplasm] + Phosphate [cytosol]
   Genes: BDPDOBOL_02136 or BDPDOBOL_03102

256. Protoheme transport via ABC system  periplasm to cytosol (PHEME2abcpp)
   ATP [cytosol] + H2O [cytosol] + Protoheme [periplasm] => ADP [cytosol] + H+ [cytosol] + Protoheme [cytosol] + Phosphate [cytosol]
   Genes: BDPDOBOL_02331 and BDPDOBOL_02332 and BDPDOBOL_02333

257. Pantothenate sodium symporter (periplasm) (PNTOt4pp)
   Sodium [periplasm] + (R)-Pantothenate [periplasm] => Sodium [cytosol] + (R)-Pantothenate [cytosol]
   Genes: BDPDOBOL_00935

258. Na+/Propionate symporter (periplasm) (PPAt4pp)
   Sodium [periplasm] + Propionate (n-C3:0) [periplasm] => Sodium [cytosol] + Propionate (n-C3:0) [cytosol]
   Genes: BDPDOBOL_02540

259. Propanol transport in via proton symport (periplasm) (PPOHt2pp)
   H+ [periplasm] + 1-Propanol [periplasm] => H+ [cytosol] + 1-Propanol [cytosol]

260. 3-phenylpropionate transport via proton symport, reversible (periplasm) (PPPNt2rpp)
   H+ [periplasm] + Phenylpropanoate [periplasm] => H+ [cytosol] + Phenylpropanoate [cytosol]
   Genes: BDPDOBOL_03244

261. L-Prolinylglycine (Pro-Gly) transport via ABC system (periplasm) (PROGLYabcpp)
   ATP [cytosol] + H2O [cytosol] + L-Prolinylglycine [periplasm] => ADP [cytosol] + H+ [cytosol] + Phosphate [cytosol] + L-Prolinylglycine [cytosol]
   Genes: (BDPDOBOL_00210 and BDPDOBOL_04255 and BDPDOBOL_04257 and BDPDOBOL_04258) or (BDPDOBOL_02575 and BDPDOBOL_02576 and BDPDOBOL_02577 and BDPDOBOL_02579) or (BDPDOBOL_02575 and BDPDOBOL_02576 and BDPDOBOL_02577 and BDPDOBOL_02578 and BDPDOBOL_02579)

262. L-proline transport via ABC system (periplasm) (PROabcpp)
   ATP [cytosol] + H2O [cytosol] + L-Proline [periplasm] => ADP [cytosol] + H+ [cytosol] + Phosphate [cytosol] + L-Proline [cytosol]
   Genes: (BDPDOBOL_03645 and BDPDOBOL_03646) or (BDPDOBOL_03644 and BDPDOBOL_03645 and BDPDOBOL_03646) or (BDPDOBOL_03760 and BDPDOBOL_03761 and BDPDOBOL_03763) or (BDPDOBOL_03761 and BDPDOBOL_03762 and BDPDOBOL_03763) or (BDPDOBOL_00922 and BDPDOBOL_00923 and BDPDOBOL_00924 and BDPDOBOL_00925)

263. L-proline reversible transport via proton symport (periplasm) (PROt2rpp)
   H+ [periplasm] + L-Proline [periplasm] => H+ [cytosol] + L-Proline [cytosol]
   Genes: BDPDOBOL_01684 or BDPDOBOL_02194 or BDPDOBOL_03352

264. Na+/Proline-L symporter (periplasm) (PROt4pp)
   Sodium [periplasm] + L-Proline [periplasm] => Sodium [cytosol] + L-Proline [cytosol]
   Genes: BDPDOBOL_02540

265. Pseudouridine transport via permease (PSURItpp)
   Pseudouridine [periplasm] => Pseudouridine [cytosol]

266. Putrescine transport via ABC system (periplasm) (PTRCabcpp), EC 3.6.3.31
   ATP [cytosol] + H2O [cytosol] + Putrescine [periplasm] => ADP [cytosol] + H+ [cytosol] + Phosphate [cytosol] + Putrescine [cytosol]
   Genes: BDPDOBOL_00742 or (BDPDOBOL_00701 and BDPDOBOL_00702) or (BDPDOBOL_03161 and BDPDOBOL_03162) or (BDPDOBOL_00701 and BDPDOBOL_00702 and BDPDOBOL_00704) or (BDPDOBOL_00701 and BDPDOBOL_00702 and BDPDOBOL_00703 and BDPDOBOL_00704) or (BDPDOBOL_02436 and BDPDOBOL_02437 and BDPDOBOL_02438 and BDPDOBOL_02439) or (BDPDOBOL_03159 and BDPDOBOL_03160 and BDPDOBOL_03161 and BDPDOBOL_03162)

267. Putrescine/ornithine antiporter (periplasm) (PTRCORNt7pp)
   Ornithine [cytosol] + Putrescine [periplasm] <=> Ornithine [periplasm] + Putrescine [cytosol]
   Genes: BDPDOBOL_04125

268. Arginine/ornithine antiporter (periplasm) (ARGORNt7pp)
   L-Arginine [periplasm] + Ornithine [cytosol] <=> L-Arginine [cytosol] + Ornithine [periplasm]
   Genes: BDPDOBOL_03807

269. L-arginine transport out via proton antiport (cytoplasm to periplasm) (ARGt3pp)
   L-Arginine [cytosol] + H+ [periplasm] => L-Arginine [periplasm] + H+ [cytosol]
   Genes: BDPDOBOL_01317

270. L-arginine transport via ABC system (periplasm) (ARGabcpp), EC 3.6.3.21
   L-Arginine [periplasm] + ATP [cytosol] + H2O [cytosol] => ADP [cytosol] + L-Arginine [cytosol] + H+ [cytosol] + Phosphate [cytosol]
   Genes: BDPDOBOL_00735 or BDPDOBOL_02292 or BDPDOBOL_03151 or (BDPDOBOL_00044 and BDPDOBOL_00046 and BDPDOBOL_00047 and BDPDOBOL_00048) or (BDPDOBOL_00922 and BDPDOBOL_00923 and BDPDOBOL_00924 and BDPDOBOL_00925) or (BDPDOBOL_03150 and BDPDOBOL_03151 and BDPDOBOL_03152 and BDPDOBOL_03153 and BDPDOBOL_03154)

271. Ornithine transport via ABC system (periplasm) (ORNabcpp), EC 3.6.3.21
   ATP [cytosol] + H2O [cytosol] + Ornithine [periplasm] => ADP [cytosol] + H+ [cytosol] + Ornithine [cytosol] + Phosphate [cytosol]
   Genes: BDPDOBOL_00735 or (BDPDOBOL_00044 and BDPDOBOL_00046 and BDPDOBOL_00047 and BDPDOBOL_00048)

272. Putrescine transport in via proton symport (PTRCt2pp)
   H+ [periplasm] + Putrescine [periplasm] => H+ [cytosol] + Putrescine [cytosol]
   Genes: BDPDOBOL_00284 or BDPDOBOL_04125

273. Pyridoxamine import (PYDAMtpp)
   Pyridoxamine [periplasm] => Pyridoxamine [cytosol]

274. Pyridoxine import (PYDXNtpp)
   Pyridoxine [periplasm] => Pyridoxine [cytosol]

275. Pyridoxal import (PYDXtpp)
   Pyridoxal [periplasm] => Pyridoxal [cytosol]

276. Pyruvate reversible transport via proton symport (periplasm) (PYRt2rpp)
   H+ [periplasm] + Pyruvate [periplasm] => H+ [cytosol] + Pyruvate [cytosol]

277. P methyltoluene passive diffusion (P_XYLtpp)
   P-methyltoluene [periplasm] => P-methyltoluene [cytosol]

278. Quinate transport (periplasm) (QUIN2tpp)
   Quinate [periplasm] <=> Quinate [cytosol]

279. Quinateproton symport transport (QUINtpp)
   H+ [periplasm] + Quinate [periplasm] => H+ [cytosol] + Quinate [cytosol]
   Genes: BDPDOBOL_03748

280. R 3 Hydroxy acid transport diffusion C101   periplasm (RHA101tpp)
   3 Hydroxy 4Z decenic acid [periplasm] <=> 3 Hydroxy 4Z decenic acid [cytosol]

281. D-ribose transport via ABC system (periplasm) (RIBabcpp), EC 3.6.3.17
   ATP [cytosol] + H2O [cytosol] + D-Ribose [periplasm] => ADP [cytosol] + H+ [cytosol] + Phosphate [cytosol] + D-Ribose [cytosol]
   Genes: BDPDOBOL_01483 or BDPDOBOL_01988 or BDPDOBOL_03849 or (BDPDOBOL_01845 and BDPDOBOL_01846) or (BDPDOBOL_01987 and BDPDOBOL_03374) or (BDPDOBOL_01844 and BDPDOBOL_01845 and BDPDOBOL_01847) or (BDPDOBOL_01844 and BDPDOBOL_01845 and BDPDOBOL_01846 and BDPDOBOL_01847) or (BDPDOBOL_02810 and BDPDOBOL_02811 and BDPDOBOL_02812 and BDPDOBOL_02813)

282. L-rhamnose transport via proton symport (periplasm) (RMNtpp)
   H+ [periplasm] + L-Rhamnose [periplasm] => H+ [cytosol] + L-Rhamnose [cytosol]
   Genes: BDPDOBOL_04035

283. Salmochelin S4 transport via ABC system periplasm (SALCHS4abcpp)
   ATP [cytosol] + H2O [cytosol] + Salmochelin-S4 [cytosol] => ADP [cytosol] + H+ [cytosol] + Phosphate [cytosol] + Salmochelin-S4 [periplasm]
   Genes: BDPDOBOL_01207

284. Salmochelin SX facilitated transport periplasm (SALCHSXtpp)
   Salmochelin-SX [periplasm] <=> Salmochelin-SX [cytosol]

285. Shikimate transport in via proton symport (periplasm) (SKMt2pp)
   H+ [periplasm] + Shikimate [periplasm] => H+ [cytosol] + Shikimate [cytosol]
   Genes: BDPDOBOL_00295 or BDPDOBOL_00525 or BDPDOBOL_03748

286. Sulfite transport via ABC system (periplasm) (SO3abcpp)
   ATP [cytosol] + H2O [cytosol] + Sulfite [periplasm] => ADP [cytosol] + H+ [cytosol] + Phosphate [cytosol] + Sulfite [cytosol]
   Genes: BDPDOBOL_02245

287. Sulfate transport via sodium symport (SO4t4pp_1)
   Sodium [periplasm] + Sulfate [periplasm] => Sodium [cytosol] + Sulfate [cytosol]
   Genes: BDPDOBOL_00067

288. Sulfoacetate transport via ABC system (periplasm) (SULFACabcpp)
   ATP [cytosol] + H2O [cytosol] + Sulfoacetate [periplasm] => ADP [cytosol] + H+ [cytosol] + Phosphate [cytosol] + Sulfoacetate [cytosol]
   Genes: BDPDOBOL_00787 or BDPDOBOL_02597 or BDPDOBOL_03080 or (BDPDOBOL_03080 and BDPDOBOL_03082) or (BDPDOBOL_03080 and BDPDOBOL_03083) or (BDPDOBOL_03080 and BDPDOBOL_03082 and BDPDOBOL_03083)

289. D-tartrate transport via proton symport (3 H) (periplasm) (TARTt2_3pp)
   3 H+ [periplasm] + D-tartrate [periplasm] => 3 H+ [cytosol] + D-tartrate [cytosol]
   Genes: BDPDOBOL_00380

290. Taurine transport via ABC system (periplasm) (TAURabcpp), EC 3.6.3.36
   ATP [cytosol] + H2O [cytosol] + Taurine [periplasm] => ADP [cytosol] + H+ [cytosol] + Phosphate [cytosol] + Taurine [cytosol]
   Genes: BDPDOBOL_02597 or (BDPDOBOL_02226 and BDPDOBOL_02227 and BDPDOBOL_02228)

291. Thiocyanate transport via diffusion  periplasm to periplasm (TCYNTtpp)
   Thiocyanate [periplasm] <=> Thiocyanate [cytosol]
   Genes: none (spontaneous)

292. Thymidine transport in via proton symport (periplasm) (THMDt2pp)
   H+ [periplasm] + Thymidine [periplasm] => H+ [cytosol] + Thymidine [cytosol]
   Genes: BDPDOBOL_00003 or BDPDOBOL_01287 or BDPDOBOL_02538

293. Thiamine transport via ABC system (periplasm) (THMabcpp)
   ATP [cytosol] + H2O [cytosol] + Thiamin [periplasm] => ADP [cytosol] + H+ [cytosol] + Phosphate [cytosol] + Thiamin [cytosol]
   Genes: BDPDOBOL_01638 and BDPDOBOL_01639 and BDPDOBOL_01640

294. Thymine transport out via proton antiport (periplasm) (THYMt3pp)
   H+ [periplasm] + Thymine [cytosol] => H+ [cytosol] + Thymine [periplasm]

295. Trinitrotoluene transport via diffusion  periplasm to cytosol  irreversible (TNTtpp)
   2 4 6 Trinitrotoluene [periplasm] => 2 4 6 Trinitrotoluene [cytosol]

296. Tetracycline transport (TTRCYCt2pp)
   H+ [periplasm] + Tetracycline [periplasm] => H+ [cytosol] + Tetracycline [cytosol]

297. Uric acid transporter (URATEtpp)
   H+ [periplasm] + Urate [periplasm] => H+ [cytosol] + Urate [cytosol]

298. Urea transport via facilitate diffusion (periplasm) (UREAtpp)
   Urea [periplasm] <=> Urea [cytosol]
   Genes: BDPDOBOL_04180

299. Uridine transport in via proton symport (periplasm) (URIt2pp)
   H+ [periplasm] + Uridine [periplasm] => H+ [cytosol] + Uridine [cytosol]
   Genes: BDPDOBOL_00003 or BDPDOBOL_01287

300. Vanillateproton symport transport (VANKpp)
   H+ [periplasm] + Vanillate [periplasm] => H+ [cytosol] + Vanillate [cytosol]
   Genes: BDPDOBOL_03643

301. Vanillinproton symport transport (VNLNpp)
   H+ [periplasm] + Vanillin [periplasm] => H+ [cytosol] + Vanillin [cytosol]
   Genes: BDPDOBOL_03643

302. Xanthine transport in via proton symport (periplasm) (XANt2pp)
   H+ [periplasm] + Xanthine [periplasm] => H+ [cytosol] + Xanthine [cytosol]
   Genes: BDPDOBOL_02687

303. Xanthine reversible transport (periplasm) (XANtpp)
   Xanthine [periplasm] <=> Xanthine [cytosol]

304. Xanthosine transport via proton symport (periplasm) (XTSNt2rpp)
   H+ [periplasm] + Xanthosine [periplasm] => H+ [cytosol] + Xanthosine [cytosol]
   Genes: BDPDOBOL_02041

305. L-xylulose transport in via proton symport (periplasm) (XYLUt2pp)
   H+ [periplasm] + L-Xylulose [periplasm] => H+ [cytosol] + L-Xylulose [cytosol]

306. D-xylose transport via ABC system (periplasm) (XYLabcpp)
   ATP [cytosol] + H2O [cytosol] + D-Xylose [periplasm] => ADP [cytosol] + H+ [cytosol] + Phosphate [cytosol] + D-Xylose [cytosol]
   Genes: (BDPDOBOL_02610 and BDPDOBOL_02612) or (BDPDOBOL_02610 and BDPDOBOL_02611 and BDPDOBOL_02612)

307. Zinc transport out via antiport (periplasm) (ZN2t4pp)
   H+ [periplasm] + Potassium [periplasm] + Zinc [cytosol] => H+ [cytosol] + Potassium [cytosol] + Zinc [periplasm]
   Genes: BDPDOBOL_01254 or BDPDOBOL_01255

308. 4-hydroxybenzoate transport out via antiporter (4HBZt3pp)
   4-Hydroxybenzoate [cytosol] + H+ [periplasm] => 4-Hydroxybenzoate [periplasm] + H+ [cytosol]
   Genes: BDPDOBOL_00954 and BDPDOBOL_00955

309. UHBZ1t LPAREN pp RPAREN (UHBZ1t_pp)
   4-Hydroxybenzoate [periplasm] + H+ [periplasm] => 4-Hydroxybenzoate [cytosol] + H+ [cytosol]
   Genes: BDPDOBOL_03767

310. Autoinducer-2 ABC transporter (AI2abcpp)
   ATP [cytosol] + H2O [cytosol] + (2R,4S)-2-methyl-2,3,3,4-tetrahydroxytetrahydrofuran [periplasm] => ADP [cytosol] + H+ [cytosol] + (2R,4S)-2-methyl-2,3,3,4-tetrahydroxytetrahydrofuran [cytosol] + Phosphate [cytosol]
   Genes: BDPDOBOL_01112 and BDPDOBOL_01113 and BDPDOBOL_01114 and BDPDOBOL_01115

311. Quorum signal AI-2 exporter (AI2tpp)
   (2R,4S)-2-methyl-2,3,3,4-tetrahydroxytetrahydrofuran [cytosol] => (2R,4S)-2-methyl-2,3,3,4-tetrahydroxytetrahydrofuran [periplasm]
   Genes: BDPDOBOL_03785

312. L-alanine transport via ABC system (periplasm) (ALAabcpp)
   L-Alanine [periplasm] + ATP [cytosol] + H2O [cytosol] => ADP [cytosol] + L-Alanine [cytosol] + H+ [cytosol] + Phosphate [cytosol]
   Genes: (BDPDOBOL_02902 and BDPDOBOL_02908 and BDPDOBOL_02909 and BDPDOBOL_02910) or (BDPDOBOL_00760 and BDPDOBOL_00761 and BDPDOBOL_00762 and BDPDOBOL_00763 and BDPDOBOL_00764) or (BDPDOBOL_02902 and BDPDOBOL_02907 and BDPDOBOL_02908 and BDPDOBOL_02909 and BDPDOBOL_02910)

313. L-alanine export via facilited diffusion (ALAtpp)
   L-Alanine [cytosol] => L-Alanine [periplasm]
   Genes: BDPDOBOL_03653

314. L-alanine transport in via proton symport (periplasm) (ALAt2pp)
   L-Alanine [periplasm] + H+ [periplasm] => L-Alanine [cytosol] + H+ [cytosol]
   Genes: BDPDOBOL_01877 or BDPDOBOL_03971

315. L-alanine transport in via sodium symport (periplasm) (ALAt4pp)
   L-Alanine [periplasm] + Sodium [periplasm] => L-Alanine [cytosol] + Sodium [cytosol]
   Genes: BDPDOBOL_01687

316. L-arabinose transport via ABC system (periplasm) (ARBabcpp), EC 3.6.3.17
   L-Arabinose [periplasm] + ATP [cytosol] + H2O [cytosol] => ADP [cytosol] + L-Arabinose [cytosol] + H+ [cytosol] + Phosphate [cytosol]
   Genes: (BDPDOBOL_00383 and BDPDOBOL_00385) or (BDPDOBOL_00383 and BDPDOBOL_00384 and BDPDOBOL_00385)

317. L-arabinose transport via proton antiport (periplasm) (ARBt3ipp)
   L-Arabinose [cytosol] + H+ [periplasm] => L-Arabinose [periplasm] + H+ [cytosol]
   Genes: BDPDOBOL_00838 or BDPDOBOL_04228

318. L-arabinose transport via proton symport (periplasm) (ARBt2rpp)
   L-Arabinose [periplasm] + H+ [periplasm] => L-Arabinose [cytosol] + H+ [cytosol]
   Genes: BDPDOBOL_01364

319. Lysine/Cadaverine antiporter (periplasm) (CADVtpp)
   1,5-Diaminopentane [cytosol] + H+ [periplasm] + L-Lysine [periplasm] => 1,5-Diaminopentane [periplasm] + H+ [cytosol] + L-Lysine [cytosol]

320. L-lysine transport out via proton antiport (cytoplasm to periplasm) (LYSt3pp)
   H+ [periplasm] + L-Lysine [cytosol] => H+ [cytosol] + L-Lysine [periplasm]
   Genes: BDPDOBOL_01317 or BDPDOBOL_02258 or BDPDOBOL_03139

321. L-lysine transport via ABC system (periplasm) (LYSabcpp), EC 3.6.3.21
   ATP [cytosol] + H2O [cytosol] + L-Lysine [periplasm] => ADP [cytosol] + H+ [cytosol] + L-Lysine [cytosol] + Phosphate [cytosol]
   Genes: BDPDOBOL_00735 or BDPDOBOL_02292 or (BDPDOBOL_00044 and BDPDOBOL_00046 and BDPDOBOL_00047 and BDPDOBOL_00048)

322. L-lysine transport in via proton symport (periplasm) (LYSt2pp)
   H+ [periplasm] + L-Lysine [periplasm] => H+ [cytosol] + L-Lysine [cytosol]
   Genes: BDPDOBOL_00151

323. Choline transport via ABC system (periplasm) (CHLabcpp)
   ATP [cytosol] + Choline [periplasm] + H2O [cytosol] => ADP [cytosol] + Choline [cytosol] + H+ [cytosol] + Phosphate [cytosol]
   Genes: (BDPDOBOL_00183 and BDPDOBOL_00184 and BDPDOBOL_00185) or (BDPDOBOL_03760 and BDPDOBOL_03761 and BDPDOBOL_03763) or (BDPDOBOL_03761 and BDPDOBOL_03762 and BDPDOBOL_03763) or (BDPDOBOL_00182 and BDPDOBOL_00183 and BDPDOBOL_00184 and BDPDOBOL_00185)

324. Choline transport via proton antiport (periplasm) (CHLt3pp)
   Choline [cytosol] + H+ [periplasm] => Choline [periplasm] + H+ [cytosol]
   Genes: BDPDOBOL_04312

325. D-carnitine transport via ABC system (periplasm) (CRNDabcpp)
   ATP [cytosol] + D-Carnitine [periplasm] + H2O [cytosol] => ADP [cytosol] + D-Carnitine [cytosol] + H+ [cytosol] + Phosphate [cytosol]
   Genes: (BDPDOBOL_03645 and BDPDOBOL_03646) or (BDPDOBOL_03644 and BDPDOBOL_03645 and BDPDOBOL_03646)

326. L-carnitine/D-carnitine antiporter (periplasm) (CRNt8pp)
   D-Carnitine [cytosol] + L-Carnitine [periplasm] => D-Carnitine [periplasm] + L-Carnitine [cytosol]

327. D-carnitine outward transport (H+ antiport) (CRNDt2rpp)
   D-Carnitine [periplasm] + H+ [periplasm] => D-Carnitine [cytosol] + H+ [cytosol]
   Genes: BDPDOBOL_01684 or BDPDOBOL_03352

328. L-cysteine export via ABC system (cytoplasm to periplasm) (CYSabc2pp), EC 3.6.3.21
   ATP [cytosol] + L-Cysteine [cytosol] + H2O [cytosol] => ADP [cytosol] + L-Cysteine [periplasm] + H+ [cytosol] + Phosphate [cytosol]
   Genes: BDPDOBOL_03127 and BDPDOBOL_03128

329. L-cysteine uptake via ABC system (periplasm) (CYSabcpp), EC 3.6.3.21
   ATP [cytosol] + L-Cysteine [periplasm] + H2O [cytosol] => ADP [cytosol] + L-Cysteine [cytosol] + H+ [cytosol] + Phosphate [cytosol]
   Genes: (BDPDOBOL_00735 and BDPDOBOL_02291) or (BDPDOBOL_00360 and BDPDOBOL_00362 and BDPDOBOL_00363)

330. L-cysteine export via facilitated transport (CYStpp)
   L-Cysteine [cytosol] => L-Cysteine [periplasm]
   Genes: BDPDOBOL_00322 or BDPDOBOL_00843 or BDPDOBOL_00861

331. D-arabinose transport via ABC system (periplasm) (DARBabcpp)
   D Arabinose [periplasm] + ATP [cytosol] + H2O [cytosol] => ADP [cytosol] + D Arabinose [cytosol] + H+ [cytosol] + Phosphate [cytosol]
   Genes: BDPDOBOL_00383 and BDPDOBOL_00384 and BDPDOBOL_00385

332. D-arabinose transport via proton antiport (periplasm) (DARBt3ipp)
   D Arabinose [cytosol] + H+ [periplasm] => D Arabinose [periplasm] + H+ [cytosol]
   Genes: BDPDOBOL_00838

333. D-arabinose transport via proton symport (periplasm) (DARBt2rpp)
   D Arabinose [periplasm] + H+ [periplasm] => D Arabinose [cytosol] + H+ [cytosol]
   Genes: BDPDOBOL_01364

334. Iron (II) transport via ABC system (GTP) (periplasm) (FE2Gabcpp)
   Fe2+ [periplasm] + GTP [cytosol] + H2O [cytosol] => Fe2+ [cytosol] + GDP [cytosol] + H+ [cytosol] + Phosphate [cytosol]
   Genes: BDPDOBOL_03274

335. Iron(II) transport out via antiport (periplasm) (FE2t4pp)
   Fe2+ [cytosol] + H+ [periplasm] + Potassium [periplasm] => Fe2+ [periplasm] + H+ [cytosol] + Potassium [cytosol]
   Genes: BDPDOBOL_01254 or BDPDOBOL_01255

336. Formate transport via proton symport (uptake only, periplasm) (FORt2pp)
   Formate [periplasm] + H+ [periplasm] => Formate [cytosol] + H+ [cytosol]
   Genes: BDPDOBOL_03113

337. Formate transport via diffusion (cytoplasm to periplasm) (FORtppi)
   Formate [cytosol] => Formate [periplasm]
   Genes: BDPDOBOL_03113

338. Oxalate:Formate antiporter (periplasm) (OXFOt4pp)
   Formate [cytosol] + Oxalate [periplasm] <=> Formate [periplasm] + Oxalate [cytosol]
   Genes: BDPDOBOL_02582

339. Glycine betaine transport via ABC system (periplasm) (GLYBabcpp)
   ATP [cytosol] + Glycine betaine [periplasm] + H2O [cytosol] => ADP [cytosol] + Glycine betaine [cytosol] + H+ [cytosol] + Phosphate [cytosol]
   Genes: (BDPDOBOL_00183 and BDPDOBOL_00184 and BDPDOBOL_00185) or (BDPDOBOL_03644 and BDPDOBOL_03645 and BDPDOBOL_03646) or (BDPDOBOL_03760 and BDPDOBOL_03761 and BDPDOBOL_03763) or (BDPDOBOL_03761 and BDPDOBOL_03762 and BDPDOBOL_03763) or (BDPDOBOL_00182 and BDPDOBOL_00183 and BDPDOBOL_00184 and BDPDOBOL_00185)

340. Glycine betaine transport via proton antiport (periplasm) (GLYBt3pp)
   Glycine betaine [cytosol] + H+ [periplasm] => Glycine betaine [periplasm] + H+ [cytosol]
   Genes: BDPDOBOL_04312

341. Glycine betaine transport via proton symport (periplasm) (GLYBt2pp)
   Glycine betaine [periplasm] + H+ [periplasm] => Glycine betaine [cytosol] + H+ [cytosol]
   Genes: BDPDOBOL_03352

342. Glycine transport in via proton symport (periplasm) (GLYt2pp)
   Glycine [periplasm] + H+ [periplasm] => Glycine [cytosol] + H+ [cytosol]
   Genes: BDPDOBOL_01877 or BDPDOBOL_03971

343. Glycine transport via facillitated diffusion (GLYtpp)
   Glycine [cytosol] <=> Glycine [periplasm]
   Genes: BDPDOBOL_04180

344. Glycine transport in via sodium symport (periplasm) (GLYt4pp)
   Glycine [periplasm] + Sodium [periplasm] => Glycine [cytosol] + Sodium [cytosol]
   Genes: BDPDOBOL_01687

345. Guanosine transport in via proton symport (periplasm) (GSNt2pp)
   Guanosine [periplasm] + H+ [periplasm] => Guanosine [cytosol] + H+ [cytosol]
   Genes: BDPDOBOL_01287

346. Guanosine transport out via proton antiport (periplasm) (GSNt3pp)
   Guanosine [cytosol] + H+ [periplasm] => Guanosine [periplasm] + H+ [cytosol]
   Genes: BDPDOBOL_02738

347. Glutathione export via ABC system (cytoplasm to periplasm) (GTHRDabc2pp)
   ATP [cytosol] + Reduced glutathione [cytosol] + H2O [cytosol] => ADP [cytosol] + Reduced glutathione [periplasm] + H+ [cytosol] + Phosphate [cytosol]
   Genes: BDPDOBOL_02135 or (BDPDOBOL_03127 and BDPDOBOL_03128)

348. Reduced glutathione via ABC system (periplasm) (GTHRDabcpp)
   ATP [cytosol] + Reduced glutathione [periplasm] + H2O [cytosol] => ADP [cytosol] + Reduced glutathione [cytosol] + H+ [cytosol] + Phosphate [cytosol]
   Genes: BDPDOBOL_03182 and BDPDOBOL_03183 and BDPDOBOL_03184 and BDPDOBOL_03185

349. L-isoleucine transport via ABC system (periplasm) (ILEabcpp)
   ATP [cytosol] + H2O [cytosol] + L-Isoleucine [periplasm] => ADP [cytosol] + H+ [cytosol] + L-Isoleucine [cytosol] + Phosphate [cytosol]
   Genes: (BDPDOBOL_00761 and BDPDOBOL_00762) or (BDPDOBOL_00760 and BDPDOBOL_00762 and BDPDOBOL_00763 and BDPDOBOL_00764) or (BDPDOBOL_00922 and BDPDOBOL_00923 and BDPDOBOL_00924 and BDPDOBOL_00925) or (BDPDOBOL_02902 and BDPDOBOL_02908 and BDPDOBOL_02909 and BDPDOBOL_02910) or (BDPDOBOL_00760 and BDPDOBOL_00761 and BDPDOBOL_00762 and BDPDOBOL_00763 and BDPDOBOL_00764) or (BDPDOBOL_00760 and BDPDOBOL_00762 and BDPDOBOL_00763 and BDPDOBOL_02907 and BDPDOBOL_02910) or (BDPDOBOL_02902 and BDPDOBOL_02907 and BDPDOBOL_02908 and BDPDOBOL_02909 and BDPDOBOL_02910)

350. L-isoleucine transport out via proton antiport (periplasm) (ILEt3pp)
   H+ [periplasm] + L-Isoleucine [cytosol] => H+ [cytosol] + L-Isoleucine [periplasm]
   Genes: BDPDOBOL_04322

351. L-isoleucine reversible transport via proton symport (periplasm) (ILEt2rpp)
   H+ [periplasm] + L-Isoleucine [periplasm] => H+ [cytosol] + L-Isoleucine [cytosol]
   Genes: BDPDOBOL_02195

352. Inosine transport in via proton symport (periplasm) (INSt2pp)
   H+ [periplasm] + Inosine [periplasm] => H+ [cytosol] + Inosine [cytosol]
   Genes: BDPDOBOL_00003 or BDPDOBOL_01287 or BDPDOBOL_02041

353. Inosine transport out via proton antiport (perisplasm) (INSt3pp)
   H+ [periplasm] + Inosine [cytosol] => H+ [cytosol] + Inosine [periplasm]
   Genes: BDPDOBOL_02738

354. Lactose transport via proton aniport (periplasm) (LCTSt3ipp)
   H+ [periplasm] + Lactose [cytosol] => H+ [cytosol] + Lactose [periplasm]
   Genes: BDPDOBOL_00144 or BDPDOBOL_00838 or BDPDOBOL_01633 or BDPDOBOL_04228

355. Lactose transport via proton symport (periplasm) (LCTStpp)
   H+ [periplasm] + Lactose [periplasm] => H+ [cytosol] + Lactose [cytosol]
   Genes: BDPDOBOL_04047

356. L-leucine transport via ABC system (periplasm) (LEUabcpp)
   ATP [cytosol] + H2O [cytosol] + L-Leucine [periplasm] => ADP [cytosol] + H+ [cytosol] + L-Leucine [cytosol] + Phosphate [cytosol]
   Genes: (BDPDOBOL_00761 and BDPDOBOL_00762) or (BDPDOBOL_00760 and BDPDOBOL_00762 and BDPDOBOL_00763 and BDPDOBOL_00764) or (BDPDOBOL_00762 and BDPDOBOL_00763 and BDPDOBOL_02907 and BDPDOBOL_02910) or (BDPDOBOL_00922 and BDPDOBOL_00923 and BDPDOBOL_00924 and BDPDOBOL_00925) or (BDPDOBOL_02902 and BDPDOBOL_02908 and BDPDOBOL_02909 and BDPDOBOL_02910) or (BDPDOBOL_02906 and BDPDOBOL_02908 and BDPDOBOL_02909 and BDPDOBOL_02910) or (BDPDOBOL_00760 and BDPDOBOL_00761 and BDPDOBOL_00762 and BDPDOBOL_00763 and BDPDOBOL_00764) or (BDPDOBOL_00760 and BDPDOBOL_00762 and BDPDOBOL_00763 and BDPDOBOL_02907 and BDPDOBOL_02910) or (BDPDOBOL_02902 and BDPDOBOL_02907 and BDPDOBOL_02908 and BDPDOBOL_02909 and BDPDOBOL_02910) or (BDPDOBOL_02906 and BDPDOBOL_02907 and BDPDOBOL_02908 and BDPDOBOL_02909 and BDPDOBOL_02910)

357. L-leucine transport out via proton antiport (periplasm) (LEUt3pp)
   H+ [periplasm] + L-Leucine [cytosol] => H+ [cytosol] + L-Leucine [periplasm]
   Genes: BDPDOBOL_00607 or BDPDOBOL_04322

358. L-leucine reversible transport via proton symport (periplasm) (LEUt2rpp)
   H+ [periplasm] + L-Leucine [periplasm] => H+ [cytosol] + L-Leucine [cytosol]
   Genes: BDPDOBOL_02195

359. Melibiose transport in via symport (periplasm) (MELIBt2pp)
   H+ [periplasm] + Melibiose [periplasm] => H+ [cytosol] + Melibiose [cytosol]
   Genes: BDPDOBOL_01784 or BDPDOBOL_04047

360. Melibiose transport in via antiport (periplasm) (MELIBt3ipp)
   H+ [periplasm] + Melibiose [cytosol] => H+ [cytosol] + Melibiose [periplasm]
   Genes: BDPDOBOL_00838 or BDPDOBOL_04228

361. L-methionine transport via ABC system (periplasm) (METabcpp)
   ATP [cytosol] + H2O [cytosol] + L-Methionine [periplasm] => ADP [cytosol] + H+ [cytosol] + L-Methionine [cytosol] + Phosphate [cytosol]
   Genes: BDPDOBOL_02073 or (BDPDOBOL_01509 and BDPDOBOL_01511) or (BDPDOBOL_02072 and BDPDOBOL_02898) or (BDPDOBOL_01509 and BDPDOBOL_01510 and BDPDOBOL_01511) or (BDPDOBOL_02072 and BDPDOBOL_02073 and BDPDOBOL_02074) or (BDPDOBOL_00922 and BDPDOBOL_00923 and BDPDOBOL_00924 and BDPDOBOL_00925)

362. L-methionine tranport out via proton antiport (periplasm) (METt3pp)
   H+ [periplasm] + L-Methionine [cytosol] => H+ [cytosol] + L-Methionine [periplasm]
   Genes: BDPDOBOL_00607 or BDPDOBOL_04322

363. Manganese transport in via permease (no H+) (MN2tipp)
   Manganese [cytosol] => Manganese [periplasm]
   Genes: BDPDOBOL_00472

364. Manganese (Mn+2) transport in via proton symport (periplasm) (MNt2pp)
   H+ [periplasm] + Manganese [periplasm] => H+ [cytosol] + Manganese [cytosol]
   Genes: BDPDOBOL_00004

365. L-phenylalanine reversible transport via proton symport (periplasm) (PHEt2rpp)
   H+ [periplasm] + L-Phenylalanine [periplasm] => H+ [cytosol] + L-Phenylalanine [cytosol]
   Genes: BDPDOBOL_00768 or BDPDOBOL_01591 or BDPDOBOL_02043 or BDPDOBOL_02888

366. L-phenylalanine transport out (periplasm) (PHEtipp)
   L-Phenylalanine [cytosol] => L-Phenylalanine [periplasm]
   Genes: BDPDOBOL_00768

367. L-serine reversible transport via proton symport (periplasm) (SERt2rpp)
   H+ [periplasm] + L-Serine [periplasm] => H+ [cytosol] + L-Serine [cytosol]
   Genes: BDPDOBOL_01081 or BDPDOBOL_01356 or BDPDOBOL_01417

368. L-serine export via facilitated transport (SERtpp)
   L-Serine [cytosol] => L-Serine [periplasm]
   Genes: BDPDOBOL_00843

369. Spermidine transport via ABC system (periplasm) (SPMDabcpp), EC 3.6.3.31
   ATP [cytosol] + H2O [cytosol] + Spermidine [periplasm] => ADP [cytosol] + H+ [cytosol] + Phosphate [cytosol] + Spermidine [cytosol]
   Genes: BDPDOBOL_00742 or (BDPDOBOL_00701 and BDPDOBOL_00702) or (BDPDOBOL_00701 and BDPDOBOL_00702 and BDPDOBOL_00704) or (BDPDOBOL_00701 and BDPDOBOL_00702 and BDPDOBOL_00703 and BDPDOBOL_00704) or (BDPDOBOL_02436 and BDPDOBOL_02437 and BDPDOBOL_02438 and BDPDOBOL_02439)

370. Spermidine transport out via proton antiport (periplasm) (SPMDt3pp)
   H+ [periplasm] + Spermidine [cytosol] => H+ [cytosol] + Spermidine [periplasm]
   Genes: BDPDOBOL_03783 and BDPDOBOL_03784

371. L-threonine transport via ABC system (periplasm) (THRabcpp)
   ATP [cytosol] + H2O [cytosol] + L-Threonine [periplasm] => ADP [cytosol] + H+ [cytosol] + Phosphate [cytosol] + L-Threonine [cytosol]
   Genes: (BDPDOBOL_02902 and BDPDOBOL_02908 and BDPDOBOL_02909 and BDPDOBOL_02910) or (BDPDOBOL_00760 and BDPDOBOL_00761 and BDPDOBOL_00762 and BDPDOBOL_00763 and BDPDOBOL_00764) or (BDPDOBOL_00760 and BDPDOBOL_00762 and BDPDOBOL_00763 and BDPDOBOL_02907 and BDPDOBOL_02910) or (BDPDOBOL_02902 and BDPDOBOL_02907 and BDPDOBOL_02908 and BDPDOBOL_02909 and BDPDOBOL_02910)

372. L-threonine efflux transport via proton antiport (periplasm) (THRt2pp)
   H+ [periplasm] + L-Threonine [cytosol] => H+ [cytosol] + L-Threonine [periplasm]
   Genes: BDPDOBOL_03900 or BDPDOBOL_03948

373. L-threonine reversible transport via proton symport (periplasm) (THRt2rpp)
   H+ [periplasm] + L-Threonine [periplasm] => H+ [cytosol] + L-Threonine [cytosol]
   Genes: BDPDOBOL_01081

374. L-tryptophan reversible transport via proton symport (periplasm) (TRPt2rpp)
   H+ [periplasm] + L-Tryptophan [periplasm] => H+ [cytosol] + L-Tryptophan [cytosol]
   Genes: BDPDOBOL_00768 or BDPDOBOL_01045 or BDPDOBOL_01591 or BDPDOBOL_02888

375. L-tryptophan transport out (periplasm) (TRPtipp)
   L-Tryptophan [cytosol] => L-Tryptophan [periplasm]
   Genes: BDPDOBOL_00768

376. L-tyrosine reversible transport via proton symport (periplasm) (TYRt2rpp)
   H+ [periplasm] + L-Tyrosine [periplasm] => H+ [cytosol] + L-Tyrosine [cytosol]
   Genes: BDPDOBOL_00373 or BDPDOBOL_00768 or BDPDOBOL_01591 or BDPDOBOL_02043 or BDPDOBOL_02888

377. L-tyrosine transport out (periplasm) (TYRtipp)
   L-Tyrosine [cytosol] => L-Tyrosine [periplasm]
   Genes: BDPDOBOL_00768

378. Uracil transport in via proton symport (periplasm) (URAt2pp)
   H+ [periplasm] + Uracil [periplasm] => H+ [cytosol] + Uracil [cytosol]
   Genes: BDPDOBOL_02550 or BDPDOBOL_03290

379. Uracil export via facillitated diffusion (periplasm) (URAtpp)
   Uracil [cytosol] => Uracil [periplasm]

380. L-valine transport via ABC system (periplasm) (VALabcpp)
   ATP [cytosol] + H2O [cytosol] + L-Valine [periplasm] => ADP [cytosol] + H+ [cytosol] + Phosphate [cytosol] + L-Valine [cytosol]
   Genes: (BDPDOBOL_00761 and BDPDOBOL_00762) or (BDPDOBOL_00760 and BDPDOBOL_00762 and BDPDOBOL_00763 and BDPDOBOL_00764) or (BDPDOBOL_00922 and BDPDOBOL_00923 and BDPDOBOL_00924 and BDPDOBOL_00925) or (BDPDOBOL_02902 and BDPDOBOL_02908 and BDPDOBOL_02909 and BDPDOBOL_02910) or (BDPDOBOL_00760 and BDPDOBOL_00761 and BDPDOBOL_00762 and BDPDOBOL_00763 and BDPDOBOL_00764) or (BDPDOBOL_00760 and BDPDOBOL_00762 and BDPDOBOL_00763 and BDPDOBOL_02907 and BDPDOBOL_02910) or (BDPDOBOL_02902 and BDPDOBOL_02907 and BDPDOBOL_02908 and BDPDOBOL_02909 and BDPDOBOL_02910)

381. L-valine transport out via proton antiport (periplasm) (VALt3pp)
   H+ [periplasm] + L-Valine [cytosol] => H+ [cytosol] + L-Valine [periplasm]
   Genes: BDPDOBOL_04322

382. L-valine reversible transport via proton symport (periplasm) (VALt2rpp)
   H+ [periplasm] + L-Valine [periplasm] => H+ [cytosol] + L-Valine [cytosol]
   Genes: BDPDOBOL_02195